Microbial metabolism in diverse environments - Alexandromys fortis (reed vole) (part 1 of 2)
KEGG pathway mfot01120
Organism: Alexandromys fortis (reed vole) (Eukaryotes > Animals > Mammals > Rodents)
The steps and any description are KEGG's general ones. This genome's genes are matched to them by orthology.
Class: Pathway map

Pentose phosphate pathway (Pentose phosphate cycle) (module M00004, complete in this genome):
(1) beta-D-Glucose 6-phosphate <=> D-Glucono-1,5-lactone 6-phosphate. beta-D-Glucose 6-phosphate + NADP+ <=> D-Glucono-1,5-lactone 6-phosphate + NADPH + H+ (R02736, EC 1.1.1.363, 1.1.1.49). Catalysed by glucose-6-phosphate 1-dehydrogenase: G6pd (126490255). Alternatively: beta-D-Glucose 6-phosphate + NAD+ <=> D-Glucono-1,5-lactone 6-phosphate + NADH + H+ (R10907, EC 1.1.1.363). Catalysed by glucose-6-phosphate 1-dehydrogenase: G6pd.
(2) D-Glucono-1,5-lactone 6-phosphate <=> 6-Phospho-D-gluconate. D-Glucono-1,5-lactone 6-phosphate + H2O <=> 6-Phospho-D-gluconate (R02035, EC 3.1.1.31). Catalysed by 6-phosphogluconolactonase: Pgls (126491809).
(3) 6-Phospho-D-gluconate <=> D-Ribulose 5-phosphate. 6-Phospho-D-gluconate + NADP+ <=> D-Ribulose 5-phosphate + CO2 + NADPH + H+ (R01528, EC 1.1.1.44). Catalysed by 6-phosphogluconate dehydrogenase: Pgd (126508232). Alternatively: 6-Phospho-D-gluconate + NAD+ <=> D-Ribulose 5-phosphate + CO2 + NADH + H+ (R10221, EC 1.1.1.343). Catalysed by 6-phosphogluconate dehydrogenase: Pgd.
(4) D-Ribulose 5-phosphate <=> D-Xylulose 5-phosphate (R01529, EC 5.1.3.1). Catalysed by ribulose-phosphate 3-epimerase: Rpe (126508866).
(5) From the product of step 3: D-Ribulose 5-phosphate <=> D-Ribose 5-phosphate. D-Ribose 5-phosphate <=> D-Ribulose 5-phosphate (R01056, EC 5.3.1.6). Catalysed by ribose 5-phosphate isomerase A: Rpia (126491051).
(6) D-Ribose 5-phosphate + D-Xylulose 5-phosphate <=> Sedoheptulose 7-phosphate + D-Glyceraldehyde 3-phosphate. Sedoheptulose 7-phosphate + D-Glyceraldehyde 3-phosphate <=> D-Ribose 5-phosphate + D-Xylulose 5-phosphate (R01641, EC 2.2.1.1). Catalysed by transketolase: Tkt (126511137), Tktl2 (126513724).
(7) Sedoheptulose 7-phosphate + D-Glyceraldehyde 3-phosphate <=> D-Erythrose 4-phosphate + D-Fructose 6-phosphate (R08575, EC 2.2.1.2). Catalysed by transaldolase: Taldo1 (126498425).
(8) D-Erythrose 4-phosphate + D-Xylulose 5-phosphate <=> D-Fructose 6-phosphate + D-Glyceraldehyde 3-phosphate. D-Fructose 6-phosphate + D-Glyceraldehyde 3-phosphate <=> D-Erythrose 4-phosphate + D-Xylulose 5-phosphate (R01067, EC 2.2.1.1). Catalysed by transketolase: Tkt, Tktl2.
(9) D-Fructose 6-phosphate <=> alpha-D-Glucose 6-phosphate. alpha-D-Glucose 6-phosphate <=> D-Fructose 6-phosphate (R13199, EC 5.3.1.9). Catalysed by glucose-6-phosphate isomerase: Gpi (126486646).
(10) alpha-D-Glucose 6-phosphate <=> beta-D-Glucose 6-phosphate (R02739, EC 5.3.1.9). Catalysed by glucose-6-phosphate isomerase: Gpi.

Reductive pentose phosphate cycle (Calvin cycle) (module M00165, partly present):
(1) CO2 + D-Ribulose 1,5-bisphosphate <=> 3-Phospho-D-glycerate. Reaction R00024. No gene is listed for this step.
(2) 3-Phospho-D-glycerate <=> 3-Phospho-D-glyceroyl phosphate. ATP + 3-Phospho-D-glycerate <=> ADP + 3-Phospho-D-glyceroyl phosphate (R01512, EC 2.7.2.3). Catalysed by phosphoglycerate kinase: Pgk2 (126489698), Pgk1 (126493447), 126501401, 126510762, 126510923, 126512504.
(3) 3-Phospho-D-glyceroyl phosphate <=> D-Glyceraldehyde 3-phosphate. D-Glyceraldehyde 3-phosphate + Orthophosphate + NAD+ <=> 3-Phospho-D-glyceroyl phosphate + NADH + H+ (R01061, EC 1.2.1.12). Catalysed by glyceraldehyde 3-phosphate dehydrogenase (phosphorylating): 126488335, 126489157, 126489392, 126491336, 126493122, 126493360, 126493612, 126496549, 126497173, 126497483, 126497898, 126498026, 126499416, 126500328, 126502728, 126503212, 126504018, 126505649, 126506093, 126506749, 126511997, 126513392, 126514421, 126514747, Gapdh (126514865).
(4) D-Glyceraldehyde 3-phosphate <=> Glycerone phosphate (R01015, EC 5.3.1.1). Catalysed by triosephosphate isomerase (TIM): 126496159, Tpi1 (126514886).
(5) D-Glyceraldehyde 3-phosphate + Glycerone phosphate <=> D-Fructose 1,6-bisphosphate. D-Fructose 1,6-bisphosphate <=> Glycerone phosphate + D-Glyceraldehyde 3-phosphate (R01068, EC 4.1.2.13). Catalysed by fructose-bisphosphate aldolase, class I: Aldoc (126492373), 126494490, Aldob (126509806), Aldoa (126515962).
(6) D-Fructose 1,6-bisphosphate <=> D-Fructose 6-phosphate. D-Fructose 1,6-bisphosphate + H2O <=> D-Fructose 6-phosphate + Orthophosphate (R00762, EC 3.1.3.11). Catalysed by fructose-1,6-bisphosphatase I: Fbp1 (126502652), Fbp2 (126502771).
(7) D-Fructose 6-phosphate + D-Glyceraldehyde 3-phosphate <=> D-Erythrose 4-phosphate + D-Xylulose 5-phosphate. Reaction R01067 (Tkt, Tktl2), as in step 8 of module M00004.
(8) D-Erythrose 4-phosphate + Glycerone phosphate <=> Sedoheptulose 1,7-bisphosphate. Sedoheptulose 1,7-bisphosphate <=> Glycerone phosphate + D-Erythrose 4-phosphate (R01829, EC 4.1.2.13). Catalysed by fructose-bisphosphate aldolase, class I: Aldoc, 126494490, Aldob, Aldoa.
(9) From the product of step 7: D-Erythrose 4-phosphate + D-Fructose 6-phosphate <=> Sedoheptulose 7-phosphate + D-Glyceraldehyde 3-phosphate. Reaction R08575 (Taldo1), as in step 7 of module M00004.
(10) From the product of step 8: Sedoheptulose 1,7-bisphosphate <=> Sedoheptulose 7-phosphate. Reaction R01845. No gene is listed for this step.
(11) Sedoheptulose 7-phosphate + D-Glyceraldehyde 3-phosphate <=> D-Ribose 5-phosphate + D-Xylulose 5-phosphate. Reaction R01641 (Tkt, Tktl2), as in step 6 of module M00004.
(12) D-Ribose 5-phosphate <=> D-Ribulose 5-phosphate. Reaction R01056 (Rpia), as in step 5 of module M00004.
(13) From the product of step 11: D-Xylulose 5-phosphate <=> D-Ribulose 5-phosphate. Reaction R01529 (Rpe), as in step 4 of module M00004.
(14) D-Ribulose 5-phosphate <=> D-Ribulose 1,5-bisphosphate. Reaction R01523. No gene is listed for this step.

Further reactions:
* Acetyl-CoA <=> Malonyl-CoA. ATP + Acetyl-CoA + HCO3- <=> ADP + Orthophosphate + Malonyl-CoA (R00742, EC 6.4.1.2). Catalysed by acetyl-CoA carboxylase / biotin carboxylase 2: Acacb (126487966); acetyl-CoA carboxylase / biotin carboxylase 1: Acaca (126487013).
* 3-Hydroxypropionyl-CoA <=> Propenoyl-CoA. 3-Hydroxypropionyl-CoA <=> Propenoyl-CoA + H2O (R03045, EC 4.2.1.17). Catalysed by enoyl-CoA hydratase: Echs1 (126498464); enoyl-CoA hydratase / 3-hydroxyacyl-CoA dehydrogenase / 3,2-trans-enoyl-CoA isomerase: Ehhadh (126504179); enoyl-CoA hydratase / long-chain 3-hydroxyacyl-CoA dehydrogenase: Hadha (126490728).
* Propanoyl-CoA <=> (S)-Methylmalonyl-CoA. ATP + Propanoyl-CoA + HCO3- <=> ADP + Orthophosphate + (S)-Methylmalonyl-CoA (R01859, EC 6.4.1.3). Catalysed by propionyl-CoA carboxylase alpha subunit: Pcca (126506644); propionyl-CoA carboxylase beta subunit: Pccb (126499898).
* (S)-Methylmalonyl-CoA <=> (R)-Methylmalonyl-CoA. (R)-Methylmalonyl-CoA <=> (S)-Methylmalonyl-CoA (R02765, EC 5.1.99.1). Catalysed by methylmalonyl-CoA/ethylmalonyl-CoA epimerase: Mcee (126505938).
* (R)-Methylmalonyl-CoA <=> Succinyl-CoA (R00833, EC 5.4.99.2). Catalysed by methylmalonyl-CoA mutase: Mmut (126486826).
* Succinate <=> Fumarate. Quinone + Succinate <=> Hydroquinone + Fumarate (R02164, EC 1.3.5.1). Catalysed by succinate dehydrogenase (ubiquinone) flavoprotein subunit: Sdha (126503725); succinate dehydrogenase (ubiquinone) iron-sulfur subunit: 126502707, Sdhb (126508843); succinate dehydrogenase (ubiquinone) cytochrome b560 subunit: Sdhc (126502136); succinate dehydrogenase (ubiquinone) membrane anchor subunit: Sdhd (126509992).
* Fumarate <=> (S)-Malate. (S)-Malate <=> Fumarate + H2O (R01082, EC 4.2.1.2). Catalysed by fumarate hydratase, class II: 126493467, Fh (126502095), 126512636.
* Crotonoyl-CoA <=> (S)-3-Hydroxybutanoyl-CoA. (S)-3-Hydroxybutanoyl-CoA <=> Crotonoyl-CoA + H2O (R03026, EC 4.2.1.17). Catalysed by enoyl-CoA hydratase: Echs1; enoyl-CoA hydratase / 3-hydroxyacyl-CoA dehydrogenase / 3,2-trans-enoyl-CoA isomerase: Ehhadh; enoyl-CoA hydratase / long-chain 3-hydroxyacyl-CoA dehydrogenase: Hadha.
* (S)-3-Hydroxybutanoyl-CoA <=> Acetoacetyl-CoA. (S)-3-Hydroxybutanoyl-CoA + NAD+ <=> Acetoacetyl-CoA + NADH + H+ (R01975, EC 1.1.1.35). Catalysed by 3-hydroxyacyl-CoA dehydrogenase: Hadh (126498137); enoyl-CoA hydratase / 3-hydroxyacyl-CoA dehydrogenase / 3,2-trans-enoyl-CoA isomerase: Ehhadh.
* Acetoacetyl-CoA <=> Acetyl-CoA. 2 Acetyl-CoA <=> CoA + Acetoacetyl-CoA (R00238, EC 2.3.1.9). Catalysed by acetyl-CoA C-acetyltransferase: Acat1 (126486913), Acat2 (126497566).
* Pyruvate <=> Oxaloacetate. ATP + Pyruvate + HCO3- <=> ADP + Orthophosphate + Oxaloacetate (R00344, EC 6.4.1.1). Catalysed by pyruvate carboxylase: Pc (126498251).
* Oxaloacetate <=> (S)-Malate. (S)-Malate + NAD+ <=> Oxaloacetate + NADH + H+ (R00342, EC 1.1.1.37). Catalysed by malate dehydrogenase: Mdh1 (126500773); malate dehydrogenase: Mdh2 (126492731).
* 2-Oxoglutarate <=> Isocitrate. Isocitrate + NADP+ <=> 2-Oxoglutarate + CO2 + NADPH + H+ (R00267, EC 1.1.1.42). Catalysed by isocitrate dehydrogenase: Idh2 (126508606), Idh1 (126508804).
* Isocitrate <=> cis-Aconitate. Isocitrate <=> cis-Aconitate + H2O (R01900, EC 4.2.1.3). Catalysed by aconitate hydratase: Aco1 (126503628), Aco2 (126515774).
* cis-Aconitate <=> Citrate. Citrate <=> cis-Aconitate + H2O (R01325, EC 4.2.1.3). Catalysed by aconitate hydratase: Aco1, Aco2.
* Citrate <=> Acetyl-CoA. ATP + Citrate + CoA <=> ADP + Orthophosphate + Acetyl-CoA + Oxaloacetate (R00352, EC 2.3.3.8). Catalysed by ATP citrate (pro-S)-lyase: Acly (126510254).
* (2S)-Ethylmalonyl-CoA <=> (2R)-Ethylmalonyl-CoA (R09979, EC 5.1.99.1). Catalysed by methylmalonyl-CoA/ethylmalonyl-CoA epimerase: Mcee.
* Oxaloacetate + Acetyl-CoA <=> Citrate. Citrate + CoA <=> Acetyl-CoA + H2O + Oxaloacetate (R00351, EC 2.3.3.1). Catalysed by citrate synthase: Cs (126492002).
* Isocitrate <=> Oxalosuccinate. Isocitrate + NADP+ <=> Oxalosuccinate + NADPH + H+ (R01899, EC 1.1.1.42). Catalysed by isocitrate dehydrogenase: Idh2, Idh1.
* Oxalosuccinate <=> 2-Oxoglutarate. Oxalosuccinate <=> 2-Oxoglutarate + CO2 (R00268, EC 1.1.1.42). Catalysed by isocitrate dehydrogenase: Idh2, Idh1.
* 2-Oxoglutarate <=> L-Glutamate. L-Glutamate + NADP+ + H2O <=> 2-Oxoglutarate + Ammonia + NADPH + H+ (R00248, EC 1.4.1.3). Catalysed by glutamate dehydrogenase (NAD(P)+): Glud1 (126500631).
* Glutaryl-CoA <=> Crotonoyl-CoA. Glutaryl-CoA + Electron-transferring flavoprotein <=> Crotonoyl-CoA + Reduced electron-transferring flavoprotein + CO2 (R02488, EC 1.3.8.6). Catalysed by glutaryl-CoA dehydrogenase: Gcdh (126487777).
* L-2-Aminoadipate <=> 2-Oxoadipate. L-2-Aminoadipate + 2-Oxoglutarate <=> 2-Oxoadipate + L-Glutamate (R01939, EC 2.6.1.39). Catalysed by kynurenine/2-aminoadipate aminotransferase: Aadat (126513441).
* Glycine <=> L-Serine. 5,10-Methylenetetrahydrofolate + Glycine + H2O <=> Tetrahydrofolate + L-Serine (R00945, EC 2.1.2.1). Catalysed by glycine hydroxymethyltransferase: Shmt1 (126514662), Shmt2 (126514783).
* L-Serine <=> Hydroxypyruvate. L-Serine + Glyoxylate <=> Hydroxypyruvate + Glycine (R00588, EC 2.6.1.45). Catalysed by alanine-glyoxylate transaminase / serine-glyoxylate transaminase / serine-pyruvate transaminase: Agxt (126490793).
* Hydroxypyruvate <=> D-Glycerate. D-Glycerate + NAD+ <=> Hydroxypyruvate + NADH + H+ (R01388, EC 1.1.1.81). Catalysed by glyoxylate/hydroxypyruvate reductase: Grhpr (126509867).
* D-Glycerate <=> 2-Phospho-D-glycerate. D-Glycerate + ATP <=> 2-Phospho-D-glycerate + ADP (R08572, EC 2.7.1.165). Catalysed by glycerate 2-kinase: Glyctk (126499889).
* 2-Phospho-D-glycerate <=> Phosphoenolpyruvate. 2-Phospho-D-glycerate <=> Phosphoenolpyruvate + H2O (R00658, EC 4.2.1.11). Catalysed by enolase 1/2/3: 126487171, 126489590, 126495171, 126506563, Eno1 (126508217), Eno3 (126514072), Eno2 (126514836).
* 5-Carboxy-2-pentenoyl-CoA <=> (3S)-3-Hydroxyadipyl-CoA. 5-Carboxy-2-pentenoyl-CoA + H2O <=> (3S)-3-Hydroxyadipyl-CoA (R06942, EC 4.2.1.17). Catalysed by enoyl-CoA hydratase: Echs1; enoyl-CoA hydratase / 3-hydroxyacyl-CoA dehydrogenase / 3,2-trans-enoyl-CoA isomerase: Ehhadh; enoyl-CoA hydratase / long-chain 3-hydroxyacyl-CoA dehydrogenase: Hadha.
* (3S)-3-Hydroxyadipyl-CoA <=> 3-Oxoadipyl-CoA. (3S)-3-Hydroxyadipyl-CoA + NAD+ <=> 3-Oxoadipyl-CoA + NADH + H+ (R06941, EC 1.1.1.35). Catalysed by 3-hydroxyacyl-CoA dehydrogenase: Hadh; enoyl-CoA hydratase / 3-hydroxyacyl-CoA dehydrogenase / 3,2-trans-enoyl-CoA isomerase: Ehhadh.
* Oxaloacetate <=> L-Aspartate. L-Aspartate + 2-Oxoglutarate <=> Oxaloacetate + L-Glutamate (R00355, EC 2.6.1.1). Catalysed by aspartate aminotransferase, cytoplasmic: Got1l1 (126504451), Got1 (126504685); aspartate aminotransferase, mitochondrial: Got2 (126502729).
* Pyruvate <=> L-Alanine. L-Alanine + 2-Oxoglutarate <=> Pyruvate + L-Glutamate (R00258, EC 2.6.1.2). Catalysed by alanine transaminase: Gpt2 (126487712), Gpt (126503543).
* Acetate <=> Acetyl-CoA. ATP + Acetate + CoA <=> AMP + Diphosphate + Acetyl-CoA (R00235, EC 6.2.1.1). Catalysed by acetyl-CoA synthetase: Acss1 (126494645), Acss2 (126506823).
* Formate + Tetrahydrofolate <=> 10-Formyltetrahydrofolate. Tetrahydrofolate + Formate + ATP <=> ADP + Orthophosphate + 10-Formyltetrahydrofolate (R00943, EC 6.3.4.3). Catalysed by methylenetetrahydrofolate dehydrogenase (NADP+) / methenyltetrahydrofolate cyclohydrolase / formyltetrahydrofolate synthetase: Mthfd1 (126508400).
* 10-Formyltetrahydrofolate <=> 5,10-Methenyltetrahydrofolate. 5,10-Methenyltetrahydrofolate + H2O <=> 10-Formyltetrahydrofolate + H+ (R01655, EC 3.5.4.9). Catalysed by methylenetetrahydrofolate dehydrogenase (NADP+) / methenyltetrahydrofolate cyclohydrolase / formyltetrahydrofolate synthetase: Mthfd1.
* 5,10-Methenyltetrahydrofolate <=> 5,10-Methylenetetrahydrofolate. 5,10-Methylenetetrahydrofolate + NADP+ <=> 5,10-Methenyltetrahydrofolate + NADPH (R01220, EC 1.5.1.5). Catalysed by methylenetetrahydrofolate dehydrogenase (NADP+) / methenyltetrahydrofolate cyclohydrolase / formyltetrahydrofolate synthetase: Mthfd1.
* (2R)-3-Sulfolactate <=> 3-Sulfopyruvate. (2R)-3-Sulfolactate + NAD+ <=> 3-Sulfopyruvate + NADH + H+ (R07136, EC 1.1.1.37). Catalysed by malate dehydrogenase: Mdh1; malate dehydrogenase: Mdh2.
* 3-Oxopropanoate <=> Acetyl-CoA. 3-Oxopropanoate + CoA + NAD+ <=> Acetyl-CoA + CO2 + NADH + H+ (R00705, EC 1.2.1.18, 1.2.1.27). Catalysed by malonate-semialdehyde dehydrogenase (acetylating) / methylmalonate-semialdehyde dehydrogenase: Aldh6a1 (126515130).
* 3-Oxopropanoate <=> Acetyl-CoA. 3-Oxopropanoate + CoA + NADP+ <=> Acetyl-CoA + CO2 + NADPH + H+ (R00706, EC 1.2.1.18). Catalysed by malonate-semialdehyde dehydrogenase (acetylating) / methylmalonate-semialdehyde dehydrogenase: Aldh6a1.
* Glycerone <=> Glycerone phosphate. ATP + Glycerone <=> ADP + Glycerone phosphate (R01011, EC 2.7.1.29). Catalysed by triose/dihydroxyacetone kinase / FAD-AMP lyase (cyclizing): Tkfc (126498121).
* D-Fructose 6-phosphate <=> D-Fructose 1,6-bisphosphate. ATP + D-Fructose 6-phosphate <=> ADP + D-Fructose 1,6-bisphosphate (R00756, EC 2.7.1.11). Catalysed by 6-phosphofructokinase 1: Pfkm (126492462), Pfkp (126501542), Pfkl (126502807).
* (S)-Malate <=> Pyruvate + CO2. (S)-Malate + NADP+ <=> Pyruvate + CO2 + NADPH + H+ (R00216, EC 1.1.1.40). Catalysed by malate dehydrogenase (oxaloacetate-decarboxylating)(NADP+): Me1 (126486598), Me3 (126508956).
* Sulfate <=> Adenylyl sulfate. ATP + Sulfate <=> Diphosphate + Adenylyl sulfate (R00529, EC 2.7.7.4). Catalysed by 3'-phosphoadenosine 5'-phosphosulfate synthase: Papss1 (126503435), Papss2 (126511555).
* Adenylyl sulfate <=> 3'-Phosphoadenylyl sulfate. ATP + Adenylyl sulfate <=> ADP + 3'-Phosphoadenylyl sulfate (R00509, EC 2.7.1.25). Catalysed by 3'-phosphoadenosine 5'-phosphosulfate synthase: Papss1, Papss2.
* Acetaldehyde <=> Acetate. Acetaldehyde + NAD+ + H2O <=> Acetate + NADH + H+ (R00710, EC 1.2.1.3). Catalysed by aldehyde dehydrogenase (NAD+): Aldh1b1 (126509875), Aldh2 (126511638), Aldh3a2 (126514623); aldehyde dehydrogenase family 9 member A1: Aldh9a1 (126511267); aldehyde dehydrogenase family 7 member A1: Aldh7a1 (126487857).
* Acetaldehyde <=> Acetate. Acetaldehyde + NADP+ + H2O <=> Acetate + NADPH + H+ (R00711, EC 1.2.1.5). Catalysed by aldehyde dehydrogenase (NAD(P)+): 126498443, 126498444, Aldh3b1 (126498624), Aldh3a1 (126514657).
* Ethylene oxide <=> Ethylene glycol. Ethylene oxide + H2O <=> Ethylene glycol (R05842, EC 3.3.2.10). Catalysed by soluble epoxide hydrolase / lipid-phosphate phosphatase: Ephx2 (126507630).
* Glycolate <=> Glyoxylate. Glycolate + NADP+ <=> Glyoxylate + NADPH + H+ (R00465, EC 1.1.1.79). Catalysed by glyoxylate/hydroxypyruvate reductase: Grhpr.
* Glycolate <=> Glyoxylate. Glycolate + Oxygen <=> Glyoxylate + Hydrogen peroxide (R00475, EC 1.1.3.15). Catalysed by (S)-2-hydroxy-acid oxidase: Hao1 (126496672), Hao2 (126510849).
* Succinate <=> Succinyl-CoA. ITP + Succinate + CoA <=> IDP + Orthophosphate + Succinyl-CoA (R00727, EC 6.2.1.4). Catalysed by succinyl-CoA synthetase alpha subunit: Suclg1 (126493281); succinyl-CoA synthetase beta subunit: Suclg2 (126512479).
* Fumarate + Acetoacetate <=> 4-Fumarylacetoacetate. Acetoacetate + Fumarate <=> 4-Fumarylacetoacetate + H2O (R01364, EC 3.7.1.2). Catalysed by fumarylacetoacetase: Fah (126508639).
* Pyruvate <=> Phosphoenolpyruvate. ATP + Pyruvate <=> ADP + Phosphoenolpyruvate (R00200, EC 2.7.1.40). Catalysed by pyruvate kinase: Pkm (126507458).
* Pyruvate <=> Acetyl-CoA. Pyruvate + CoA + NAD+ <=> Acetyl-CoA + CO2 + NADH + H+ (R00209, EC 1.2.1.104). Catalysed by pyruvate dehydrogenase E1 component subunit alpha: Pdha2 (126488334), Pdha1 (126515030); pyruvate dehydrogenase E1 component subunit beta: Pdhb (126513027); dihydrolipoyl dehydrogenase: Dld (126488654); pyruvate dehydrogenase E2 component (dihydrolipoyllysine-residue acetyltransferase): Dlat (126510048).
* Succinate semialdehyde <=> Succinate. Succinate semialdehyde + NAD+ + H2O <=> Succinate + NADH + H+ (R00713, EC 1.2.1.24). Catalysed by succinate-semialdehyde dehydrogenase: Aldh5a1 (126501645).
* Oxaloacetate <=> Phosphoenolpyruvate. GTP + Oxaloacetate <=> GDP + Phosphoenolpyruvate + CO2 (R00431, EC 4.1.1.32). Catalysed by phosphoenolpyruvate carboxykinase (GTP): Pck2 (126490883), Pck1 (126508028).
* Oxaloacetate <=> Phosphoenolpyruvate. ITP + Oxaloacetate <=> IDP + Phosphoenolpyruvate + CO2 (R00726, EC 4.1.1.32). Catalysed by phosphoenolpyruvate carboxykinase (GTP): Pck2, Pck1.
* L-Glutamate <=> 2-Oxoglutarate. L-Glutamate + NAD+ + H2O <=> 2-Oxoglutarate + Ammonia + NADH + H+ (R00243, EC 1.4.1.3). Catalysed by glutamate dehydrogenase (NAD(P)+): Glud1.
